A KEGG organism pathway
Organism: Helicobacter pylori HUP-B14 (Prokaryotes > Bacteria > Campylobacterota > Helicobacter)
Projected from a reference pathway through KEGG orthologs, so not all of it need apply to this organism.

Genes
  ddl (HPB14_02970): D-alanyl-alanine synthetase A [K01921; EC 6.3.2.4]
  HPB14_04585: alanine racemase [K01775; EC 5.1.1.1]
  HPB14_02960: UDP-murnac-pentapeptide presynthetase [K01929; EC 6.3.2.10]
  mraY (HPB14_04245): phospho-N-acetylmuramoyl-pentapeptide-transferase [K01000; EC 2.7.8.13]
  murG (HPB14_05460): undecaprenyldiphospho-muramoylpentapeptide beta-N-acetylglucosaminyltransferase [K02563; EC 2.4.1.227]

Name of this pathway: Vancomycin resistance - Helicobacter pylori HUP-B14
KEGG pathway hcn01502
Class: Human Diseases > Drug resistance: antimicrobial
